One subsystem of Shigella_0 (cgj-tang/MAMBO_MCMC_run), a genome-scale metabolic model of Shigella flexneri 2002017: 179 reactions and 270 genes (part 1 of 2).
The model file names no subsystems; reactions are grouped by the subsystem or pathway that their identifiers have in BiGG, VMH, KEGG or MetaCyc, so a group may be only a fragment of its pathway.

1. ADNt2r
   H+ [extracellular_0] + Adenosine [extracellular_0] ⇌ H+ [cytosol_0] + Adenosine [cytosol_0]
   Genes: fig|591020.3.peg.3507

2. Transport of dicarboxylates extracellular, EC 2.A.56.-.-
   H+ [extracellular_0] + Fumarate [extracellular_0] ⇌ H+ [cytosol_0] + Fumarate [cytosol_0]
   Genes: ((fig|591020.3.peg.3489) or (fig|591020.3.peg.3490)) or (fig|591020.3.peg.769)

3. Fumarate transport via proton symport (2 H)
   2 H+ [extracellular_0] + Fumarate [extracellular_0] ⇌ 2 H+ [cytosol_0] + Fumarate [cytosol_0]
   Genes: fig|591020.3.peg.4161

4. hydrogenase (ubiquinone-8: 2 protons), EC 1.18.99.1
   2 H+ [cytosol_0] + H2 [cytosol_0] + Ubiquinone-8 [cytosol_0] → 2 H+ [extracellular_0] + Ubiquinol-8 [cytosol_0]
   Genes: (((fig|591020.3.peg.3597) or (fig|591020.3.peg.1129)) and ((fig|591020.3.peg.1128) or (fig|591020.3.peg.3600))) or ((fig|591020.3.peg.3253) and ((fig|591020.3.peg.658) or (fig|591020.3.peg.1134)) and (fig|591020.3.peg.3255) and (fig|591020.3.peg.3253) and unknown gene and (fig|591020.3.peg.3253) and (fig|591020.3.peg.3254) and (fig|591020.3.peg.3257) and ((fig|591020.3.peg.3256) or (fig|591020.3.peg.3016) or (fig|591020.3.peg.3015)) and (fig|591020.3.peg.1130))

5. D galactose transport via ABC system
   H2O [cytosol_0] + ATP [cytosol_0] + Galactose [extracellular_0] → ADP [cytosol_0] + Phosphate [cytosol_0] + H+ [cytosol_0] + Galactose [cytosol_0]
   Genes: (fig|591020.3.peg.2677) and (fig|591020.3.peg.2675) and (fig|591020.3.peg.2676)

6. D-galactose transport in via proton symport
   H+ [extracellular_0] + Galactose [extracellular_0] ⇌ H+ [cytosol_0] + Galactose [cytosol_0]
   Genes: fig|591020.3.peg.3476

7. L-methionine R-oxide transport via ABC system
   H2O [cytosol_0] + ATP [cytosol_0] + L-methionine R-oxide [extracellular_0] → ADP [cytosol_0] + Phosphate [cytosol_0] + H+ [cytosol_0] + L-methionine R-oxide [cytosol_0]
   Genes: (fig|591020.3.peg.208) and (fig|591020.3.peg.209) and unknown gene

8. Lead (Pb+2) ABC transporter
   H2O [cytosol_0] + ATP [cytosol_0] + Pb [cytosol_0] → ADP [cytosol_0] + Phosphate [cytosol_0] + H+ [cytosol_0] + Pb [extracellular_0]
   Genes: (fig|591020.3.peg.499) or (fig|591020.3.peg.4079)

9. D xylose transport via ABC system
   H2O [cytosol_0] + ATP [cytosol_0] + Xylose [extracellular_0] → ADP [cytosol_0] + Phosphate [cytosol_0] + H+ [cytosol_0] + Xylose [cytosol_0]
   Genes: ((fig|591020.3.peg.4226) or (fig|591020.3.peg.4227)) and (fig|591020.3.peg.4228) and (fig|591020.3.peg.4225)

10. D-xylose transport in via proton symport
   H+ [extracellular_0] + Xylose [extracellular_0] ⇌ H+ [cytosol_0] + Xylose [cytosol_0]
   Genes: unknown gene and (fig|591020.3.peg.4890)

11. glycine transport in/out via proton symport, EC 2.A.3.1.-
   Glycine [extracellular_0] + H+ [extracellular_0] ⇌ Glycine [cytosol_0] + H+ [cytosol_0]
   Genes: (fig|591020.3.peg.5017) or ((fig|591020.3.peg.7) or (fig|591020.3.peg.8))

12. oligopeptide transporting ATPase, EC 3.6.3.23, 3.A.1.5.-
   H2O [cytosol_0] + ATP [cytosol_0] + L-alanylglycine [extracellular_0] → ADP [cytosol_0] + Phosphate [cytosol_0] + H+ [cytosol_0] + L-alanylglycine [cytosol_0]
   Genes: (fig|591020.3.peg.1522) or (fig|591020.3.peg.1520) or (fig|591020.3.peg.1521) or (fig|591020.3.peg.4187) or (fig|591020.3.peg.1518)

13. deoxyuridine transport in via proton symport
   H+ [extracellular_0] + Deoxyuridine [extracellular_0] ⇌ H+ [cytosol_0] + Deoxyuridine [cytosol_0]
   Genes: fig|591020.3.peg.3507

14. Dipeptide transport via ABC system (ala-thr), EC 3.A.1.5.-
   H2O [cytosol_0] + ATP [cytosol_0] + ala-L-Thr-L [extracellular_0] → ADP [cytosol_0] + Phosphate [cytosol_0] + H+ [cytosol_0] + ala-L-Thr-L [cytosol_0]
   Genes: (fig|591020.3.peg.1522) or (fig|591020.3.peg.1520) or (fig|591020.3.peg.1521) or (fig|591020.3.peg.4187) or (fig|591020.3.peg.1518)

15. phosphate ABC transporter permease protein
   PPi [cytosol_0] + H+ [cytosol_0] → PPi [extracellular_0] + H+ [extracellular_0]
   Genes: (fig|591020.3.peg.4117) or (fig|591020.3.peg.3590)

16. Transport of putrescine extracellular
   H+ [extracellular_0] + Putrescine [extracellular_0] → H+ [cytosol_0] + Putrescine [cytosol_0]
   Genes: fig|591020.3.peg.708

17. putrescine/ornithine antiporter
   Ornithine [cytosol_0] + Putrescine [extracellular_0] ⇌ Ornithine [extracellular_0] + Putrescine [cytosol_0]
   Genes: fig|591020.3.peg.708

18. arginine/ornithine antiporter
   L-Arginine [extracellular_0] + Ornithine [cytosol_0] ⇌ L-Arginine [cytosol_0] + Ornithine [extracellular_0]
   Genes: fig|591020.3.peg.1968

19. Dipeptide transport via ABC system (ala-glu), EC 3.A.1.5.-
   H2O [cytosol_0] + ATP [cytosol_0] + ala-L-glu-L [extracellular_0] → ADP [cytosol_0] + Phosphate [cytosol_0] + H+ [cytosol_0] + ala-L-glu-L [cytosol_0]
   Genes: (fig|591020.3.peg.1522) or (fig|591020.3.peg.1520) or (fig|591020.3.peg.1521) or (fig|591020.3.peg.4187) or (fig|591020.3.peg.1518)

20. salicin transport via PEP:Pyr PTS
   Phosphoenolpyruvate [cytosol_0] + Salicin [extracellular_0] ⇌ Pyruvate [cytosol_0] + Salicin-6P [cytosol_0]
   Genes: (fig|591020.3.peg.4364) and unknown gene and (fig|591020.3.peg.4364) and (fig|591020.3.peg.4364) and ((fig|591020.3.peg.2950) or (fig|591020.3.peg.4707) or (fig|591020.3.peg.4708) or (fig|591020.3.peg.2924))

21. D-glucosamine transport via PEP:Pyr PTS
   Phosphoenolpyruvate [cytosol_0] + GLUM [extracellular_0] ⇌ Pyruvate [cytosol_0] + D-Glucosamine phosphate [cytosol_0]
   Genes: unknown gene and ((fig|591020.3.peg.2950) or (fig|591020.3.peg.4707) or (fig|591020.3.peg.4708) or (fig|591020.3.peg.2924))

22. D-fructose transport via PEP:Pyr PTS
   Phosphoenolpyruvate [cytosol_0] + D-Fructose [extracellular_0] ⇌ Pyruvate [cytosol_0] + D-fructose-1-phosphate [cytosol_0]
   Genes: unknown gene and ((fig|591020.3.peg.4709) or (fig|591020.3.peg.2698) or (fig|591020.3.peg.4645)) and ((fig|591020.3.peg.4646) or (fig|591020.3.peg.2700)) and ((fig|591020.3.peg.4645) or (fig|591020.3.peg.2698)) and ((fig|591020.3.peg.2950) or (fig|591020.3.peg.2924) or (fig|591020.3.peg.4708) or (fig|591020.3.peg.4707))

23. mannitol transport via PEP:Pyr PTS
   Phosphoenolpyruvate [cytosol_0] + D-Mannitol [extracellular_0] ⇌ Pyruvate [cytosol_0] + D-mannitol-1-phosphate [cytosol_0]
   Genes: (fig|591020.3.peg.4255) and unknown gene and ((fig|591020.3.peg.2924) or (fig|591020.3.peg.4708) or (fig|591020.3.peg.4707) or (fig|591020.3.peg.2950)) and (fig|591020.3.peg.4255) and (fig|591020.3.peg.4255)

24. maltose transport via PEP:Pyr PTS
   Phosphoenolpyruvate [cytosol_0] + Maltose [extracellular_0] ⇌ Pyruvate [cytosol_0] + maltose-6-phosphate [cytosol_0]
   Genes: (fig|591020.3.peg.4884) or (unknown gene and ((fig|591020.3.peg.4411) or (fig|591020.3.peg.1989)) and ((fig|591020.3.peg.2950) or (fig|591020.3.peg.2924) or (fig|591020.3.peg.4708) or (fig|591020.3.peg.4707)) and ((fig|591020.3.peg.1989) or (fig|591020.3.peg.4411)))

25. sucrose transport via PEP:Pyr PTS
   Phosphoenolpyruvate [cytosol_0] + Sucrose [extracellular_0] ⇌ Pyruvate [cytosol_0] + 6-Phosphosucrose [cytosol_0]
   Genes: (fig|591020.3.peg.2965) and unknown gene and ((fig|591020.3.peg.2950) or (fig|591020.3.peg.2924) or (fig|591020.3.peg.4708) or (fig|591020.3.peg.4707)) and (fig|591020.3.peg.2965)

26. Galactitol transport via PEP:Pyr PTS
   Phosphoenolpyruvate [cytosol_0] + Dulcose [extracellular_0] ⇌ Pyruvate [cytosol_0] + Galactitol 1-phosphate [cytosol_0]
   Genes: (fig|591020.3.peg.2579) and (fig|591020.3.peg.2580) and unknown gene and ((fig|591020.3.peg.4707) or (fig|591020.3.peg.2924) or (fig|591020.3.peg.4708) or (fig|591020.3.peg.2950)) and (fig|591020.3.peg.2578)

27. N-Acetyl-D-glucosamine transport via PEP:Pyr PTS
   Phosphoenolpyruvate [cytosol_0] + N-Acetyl-D-glucosamine [extracellular_0] ⇌ Pyruvate [cytosol_0] + N-Acetyl-D-glucosamine 6-phosphate [cytosol_0]
   Genes: unknown gene and ((fig|591020.3.peg.2950) or (fig|591020.3.peg.4707) or (fig|591020.3.peg.2924) or (fig|591020.3.peg.4708)) and (fig|591020.3.peg.720) and (fig|591020.3.peg.720)

28. arbutin transport via PEP:Pyr PTS
   Phosphoenolpyruvate [cytosol_0] + Ursin [extracellular_0] ⇌ Pyruvate [cytosol_0] + Arbutin-6P [cytosol_0]
   Genes: (fig|591020.3.peg.4364) and ((fig|591020.3.peg.4708) or (fig|591020.3.peg.2924) or (fig|591020.3.peg.4707) or (fig|591020.3.peg.2950)) and unknown gene and (fig|591020.3.peg.4364) and (fig|591020.3.peg.4364)

29. D-sorbitol transport via PEP:Pyr PTS
   Phosphoenolpyruvate [cytosol_0] + Sorbitol [extracellular_0] ⇌ Pyruvate [cytosol_0] + Sorbitol 6-phosphate [cytosol_0]
   Genes: (fig|591020.3.peg.3240) and unknown gene and (fig|591020.3.peg.3241) and ((fig|591020.3.peg.4708) or (fig|591020.3.peg.2924) or (fig|591020.3.peg.4707) or (fig|591020.3.peg.2950)) and (fig|591020.3.peg.3239)

30. D-mannose transport via PEP:Pyr PTS
   Phosphoenolpyruvate [cytosol_0] + D-Mannose [extracellular_0] ⇌ Pyruvate [cytosol_0] + D-mannose-6-phosphate [cytosol_0]
   Genes: (fig|591020.3.peg.1715) or ((fig|591020.3.peg.1717) and (fig|591020.3.peg.1716) and ((fig|591020.3.peg.2950) or (fig|591020.3.peg.2924) or (fig|591020.3.peg.4708) or (fig|591020.3.peg.4707)) and unknown gene and (fig|591020.3.peg.1717))

31. D glucose transport via PEP Pyr PTS
   D-Glucose [extracellular_0] + Phosphoenolpyruvate [cytosol_0] ⇌ Pyruvate [cytosol_0] + D-glucose-6-phosphate [cytosol_0]
   Genes: ((fig|591020.3.peg.1351) and (fig|591020.3.peg.1351) and (fig|591020.3.peg.2951)) or ((fig|591020.3.peg.1351) and (fig|591020.3.peg.2951) and unknown gene and (fig|591020.3.peg.1351) and ((fig|591020.3.peg.4707) or (fig|591020.3.peg.2924) or (fig|591020.3.peg.4708) or (fig|591020.3.peg.2950))) or (((fig|591020.3.peg.1989) or (fig|591020.3.peg.4411)) and ((fig|591020.3.peg.4411) or (fig|591020.3.peg.1989)))

32. trehalose transport via PEP:Pyr PTS
   Phosphoenolpyruvate [cytosol_0] + TRHL [extracellular_0] ⇌ Pyruvate [cytosol_0] + Trehalose 6-phosphate [cytosol_0]
   Genes: ((fig|591020.3.peg.4982) or (fig|591020.3.peg.4983)) and unknown gene and ((fig|591020.3.peg.4982) or (fig|591020.3.peg.4983)) and ((fig|591020.3.peg.2950) or (fig|591020.3.peg.4708) or (fig|591020.3.peg.2924) or (fig|591020.3.peg.4707))

33. Glucose-6-phosphate transport via phosphate antiport
   2 Phosphate [cytosol_0] + D-glucose-6-phosphate [extracellular_0] ⇌ 2 Phosphate [extracellular_0] + D-glucose-6-phosphate [cytosol_0]
   Genes: fig|591020.3.peg.4429

34. Mannose-6-phosphate transport via phosphate antiport
   2 Phosphate [cytosol_0] + D-mannose-6-phosphate [extracellular_0] ⇌ 2 Phosphate [extracellular_0] + D-mannose-6-phosphate [cytosol_0]
   Genes: fig|591020.3.peg.4429

35. THRt2
   H+ [extracellular_0] + L-Threonine [extracellular_0] ⇌ H+ [cytosol_0] + L-Threonine [cytosol_0]
   Genes: fig|591020.3.peg.3728

36. Cadmium translocating P type ATPase, EC 3.6.3.3, 3.6.3.46, 3.A.3.-.-
   H2O [cytosol_0] + ATP [cytosol_0] + Cd2+ [cytosol_0] → ADP [cytosol_0] + Phosphate [cytosol_0] + H+ [cytosol_0] + Cd2+ [extracellular_0]
   Genes: (fig|591020.3.peg.4079) or (fig|591020.3.peg.499)

37. Cob(1)alamin transport via ABC system, EC 3.6.3.33
   H2O [cytosol_0] + ATP [cytosol_0] + Cbl [extracellular_0] → ADP [cytosol_0] + Phosphate [cytosol_0] + H+ [cytosol_0] + Cbl [cytosol_0]
   Genes: (fig|591020.3.peg.1844) and (fig|591020.3.peg.167) and (fig|591020.3.peg.4732) and (fig|591020.3.peg.1842)

38. Lysine/Cadaverine antiporter
   L-Lysine [extracellular_0] + H+ [extracellular_0] + Cadaverine [cytosol_0] ⇌ L-Lysine [cytosol_0] + H+ [cytosol_0] + Cadaverine [extracellular_0]
   Genes: fig|591020.3.peg.5025

39. L-lysine reversible transport via proton symport
   L-Lysine [extracellular_0] + H+ [extracellular_0] ⇌ L-Lysine [cytosol_0] + H+ [cytosol_0]
   Genes: fig|591020.3.peg.2687

40. INSt2r
   H+ [extracellular_0] + Inosine [extracellular_0] ⇌ H+ [cytosol_0] + Inosine [cytosol_0]
   Genes: fig|591020.3.peg.3507

41. ATP phosphohydrolase glycerol 3 phosphate importing, EC 3.6.3.20, 7.6.2.j
   H2O [cytosol_0] + ATP [cytosol_0] + Glycerol-3-phosphate [extracellular_0] → ADP [cytosol_0] + Phosphate [cytosol_0] + H+ [cytosol_0] + Glycerol-3-phosphate [cytosol_0]
   Genes: (fig|591020.3.peg.4059) or (fig|591020.3.peg.4062) or (fig|591020.3.peg.4060) or (fig|591020.3.peg.4061)

42. glycerol-3-phosphate transport in via proton symport
   H+ [extracellular_0] + Glycerol-3-phosphate [extracellular_0] ⇌ H+ [cytosol_0] + Glycerol-3-phosphate [cytosol_0]
   Genes: (fig|591020.3.peg.2783) or (fig|591020.3.peg.5295)

43. H2Ot5
   H2O [cytosol_0] → H2O [extracellular_0]
   Genes: unknown gene

44. Naglutamate symport
   L-Glutamate [extracellular_0] + Na+ [extracellular_0] ⇌ L-Glutamate [cytosol_0] + Na+ [cytosol_0]
   Genes: fig|591020.3.peg.4320

45. 4-aminobutyrate/glutamate antiport
   L-Glutamate [extracellular_0] + GABA [cytosol_0] ⇌ L-Glutamate [cytosol_0] + GABA [extracellular_0]
   Genes: (fig|591020.3.peg.2092) or (fig|591020.3.peg.2984)

46. GLUt2
   L-Glutamate [extracellular_0] + H+ [extracellular_0] ⇌ L-Glutamate [cytosol_0] + H+ [cytosol_0]
   Genes: fig|591020.3.peg.4845

47. Proline specific permease
   H+ [extracellular_0] + GABA [extracellular_0] ⇌ H+ [cytosol_0] + GABA [cytosol_0]
   Genes: fig|591020.3.peg.3199

48. Transport of cytidine extracellular
   H+ [extracellular_0] + Cytidine [extracellular_0] ⇌ H+ [cytosol_0] + Cytidine [cytosol_0]
   Genes: fig|591020.3.peg.3507

49. calcium transport in/out via proton antiporter, EC 2.A.19.-.-
   Ca2+ [cytosol_0] + H+ [extracellular_0] ⇌ Ca2+ [extracellular_0] + H+ [cytosol_0]
   Genes: fig|591020.3.peg.1492

50. NAD(P) transhydrogenase, EC 1.6.1.1
   NADH [cytosol_0] + NADP [cytosol_0] + 2 H+ [extracellular_0] ⇌ NAD [cytosol_0] + NADPH [cytosol_0] + 2 H+ [cytosol_0]
   Genes: ((fig|591020.3.peg.1965) and (fig|591020.3.peg.1966)) or (fig|591020.3.peg.4728)

51. nonpolar amino acid transporting ATPase, EC 3.6.3.22
   H2O [cytosol_0] + ATP [cytosol_0] + L-Leucine [extracellular_0] → ADP [cytosol_0] + Phosphate [cytosol_0] + H+ [cytosol_0] + L-Leucine [cytosol_0]
   Genes: (fig|591020.3.peg.4063) or (fig|591020.3.peg.4070) or (fig|591020.3.peg.4065) or (fig|591020.3.peg.4064) or (fig|591020.3.peg.4066) or (fig|591020.3.peg.4067)

52. Branched chain amino acid:H+ symporter (Leucine)
   H+ [extracellular_0] + L-Leucine [extracellular_0] ⇌ H+ [cytosol_0] + L-Leucine [cytosol_0]
   Genes: fig|591020.3.peg.399

53. Transport of thymidine extracellular
   H+ [extracellular_0] + Thymidine [extracellular_0] ⇌ H+ [cytosol_0] + Thymidine [cytosol_0]
   Genes: fig|591020.3.peg.3507

54. oligopeptide transporting ATPase, EC 3.6.3.23, 3.A.1.5.-
   H2O [cytosol_0] + ATP [cytosol_0] + Cys-Gly [extracellular_0] → ADP [cytosol_0] + Phosphate [cytosol_0] + H+ [cytosol_0] + Cys-Gly [cytosol_0]
   Genes: (fig|591020.3.peg.1522) or (fig|591020.3.peg.1520) or (fig|591020.3.peg.1521) or (fig|591020.3.peg.4187) or (fig|591020.3.peg.1518)

55. D gluconate transport via proton symport reversible
   H+ [extracellular_0] + GLCN [extracellular_0] ⇌ H+ [cytosol_0] + GLCN [cytosol_0]
   Genes: fig|591020.3.peg.4028

56. Ammonia transport via diffusion
   NH3 [extracellular_0] ⇌ NH3 [cytosol_0]
   Genes: fig|591020.3.peg.463

57. iron (II) transport via ABC system
   H2O [cytosol_0] + ATP [cytosol_0] + Fe2+ [extracellular_0] → ADP [cytosol_0] + Phosphate [cytosol_0] + H+ [cytosol_0] + Fe2+ [cytosol_0]
   Genes: fig|591020.3.peg.4018

58. NMN permease
   Nicotinamide ribonucleotide [extracellular_0] ⇌ Nicotinamide ribonucleotide [cytosol_0]
   Genes: fig|591020.3.peg.646

59. oligopeptide transporting ATPase, EC 3.6.3.23, 3.A.1.5.-
   H2O [cytosol_0] + ATP [cytosol_0] + Gly-Met [extracellular_0] → ADP [cytosol_0] + Phosphate [cytosol_0] + H+ [cytosol_0] + Gly-Met [cytosol_0]
   Genes: (fig|591020.3.peg.1522) or (fig|591020.3.peg.1520) or (fig|591020.3.peg.1521) or (fig|591020.3.peg.4187) or (fig|591020.3.peg.1518)

60. phosphate transporting ATPase, EC 3.6.3.27, 3.A.1.7.-, 7.3.2.1
   H2O [cytosol_0] + ATP [cytosol_0] + Phosphate [extracellular_0] ⇌ ADP [cytosol_0] + 2 Phosphate [cytosol_0] + H+ [cytosol_0]
   Genes: (fig|591020.3.peg.4361) and (fig|591020.3.peg.4360) and (fig|591020.3.peg.4359) and (fig|591020.3.peg.4358)

61. nonpolar amino acid transporting ATPase, EC 3.6.3.22
   H2O [cytosol_0] + ATP [cytosol_0] + L-Methionine [extracellular_0] → ADP [cytosol_0] + Phosphate [cytosol_0] + L-Methionine [cytosol_0] + H+ [cytosol_0]
   Genes: (fig|591020.3.peg.208) and unknown gene and (fig|591020.3.peg.209)

62. cytochrome oxidase bo3 (ubiquinol-8: 2.5 protons)
   0.5 O2 [cytosol_0] + 2.5 H+ [cytosol_0] + Ubiquinol-8 [cytosol_0] → H2O [cytosol_0] + 2.5 H+ [extracellular_0] + Ubiquinone-8 [cytosol_0]
   Genes: (fig|591020.3.peg.440) or (fig|591020.3.peg.436) or (fig|591020.3.peg.435) or ((fig|591020.3.peg.439) or (fig|591020.3.peg.437)) or (((fig|591020.3.peg.658) or (fig|591020.3.peg.1134)) and ((fig|591020.3.peg.1135) or (fig|591020.3.peg.657))) or ((fig|591020.3.peg.671) and unknown genes and (fig|591020.3.peg.978) and unknown gene and (fig|591020.3.peg.977) and unknown gene)

63. Transport of deoxyadenosine extracellular
   H+ [extracellular_0] + Deoxyadenosine [extracellular_0] ⇌ H+ [cytosol_0] + Deoxyadenosine [cytosol_0]
   Genes: (fig|591020.3.peg.3507) and unknown gene

64. zinc transport via ABC system, EC 3.A.1.15.-, 7.2.2.s
   H2O [cytosol_0] + ATP [cytosol_0] + Zn2+ [extracellular_0] → ADP [cytosol_0] + Phosphate [cytosol_0] + Zn2+ [cytosol_0] + H+ [cytosol_0]
   Genes: unknown genes and (fig|591020.3.peg.2260)

65. FE3t4
   fe3 [extracellular_0] → fe3 [cytosol_0]
   Genes: (fig|591020.3.peg.1180) and (fig|591020.3.peg.1181)

66. Uridine permease
   H+ [extracellular_0] + Uridine [extracellular_0] ⇌ H+ [cytosol_0] + Uridine [cytosol_0]
   Genes: fig|591020.3.peg.3507

67. Hexadecanoate transport via proton symport
   H+ [extracellular_0] + Palmitate [extracellular_0] ⇌ H+ [cytosol_0] + Palmitate [cytosol_0]
   Genes: fig|591020.3.peg.2893

68. ATP phosphohydrolase polar amino acid importing, EC 3.6.3.21
   H2O [cytosol_0] + ATP [cytosol_0] + L-Histidine [extracellular_0] → ADP [cytosol_0] + Phosphate [cytosol_0] + H+ [cytosol_0] + L-Histidine [cytosol_0]
   Genes: (fig|591020.3.peg.2853) or (fig|591020.3.peg.2852) or (fig|591020.3.peg.2850) or (fig|591020.3.peg.2851)

69. oligopeptide transporting ATPase, EC 3.6.3.23, 3.A.1.5.-
   H2O [cytosol_0] + ATP [cytosol_0] + ala-L-asp-L [extracellular_0] → ADP [cytosol_0] + Phosphate [cytosol_0] + H+ [cytosol_0] + ala-L-asp-L [cytosol_0]
   Genes: (fig|591020.3.peg.1522) or (fig|591020.3.peg.1520) or (fig|591020.3.peg.1521) or (fig|591020.3.peg.4187) or (fig|591020.3.peg.1518)

70. Transport of deoxycytidine extracellular
   H+ [extracellular_0] + Deoxycytidine [extracellular_0] ⇌ H+ [cytosol_0] + Deoxycytidine [cytosol_0]
   Genes: fig|591020.3.peg.3507

71. Branched chain amino acid:H+ symporter (Isoleucine)
   H+ [extracellular_0] + L-Isoleucine [extracellular_0] ⇌ H+ [cytosol_0] + L-Isoleucine [cytosol_0]
   Genes: fig|591020.3.peg.399

72. melibiose transport in via symport
   H+ [extracellular_0] + Melibiose [extracellular_0] ⇌ H+ [cytosol_0] + Melibiose [cytosol_0]
   Genes: fig|591020.3.peg.4801

73. ATP phosphohydrolase taurine importing, EC 3.6.3.36, 3.A.1.17.-
   H2O [cytosol_0] + ATP [cytosol_0] + Taurine [extracellular_0] → ADP [cytosol_0] + Phosphate [cytosol_0] + H+ [cytosol_0] + Taurine [cytosol_0]
   Genes: (fig|591020.3.peg.281) or (fig|591020.3.peg.282) or (fig|591020.3.peg.280)

74. 2-dehydro-3-deoxy-D-gluconate transport via proton symport, reversible
   H+ [extracellular_0] + 2-keto-3-deoxygluconate [extracellular_0] ⇌ H+ [cytosol_0] + 2-keto-3-deoxygluconate [cytosol_0]
   Genes: (fig|591020.3.peg.4659) or (fig|591020.3.peg.4658)

75. Gly-Phe ABC transporters, EC 3.A.1.5.-
   H2O [cytosol_0] + ATP [cytosol_0] + Gly-Phe [extracellular_0] → ADP [cytosol_0] + Phosphate [cytosol_0] + H+ [cytosol_0] + Gly-Phe [cytosol_0]
   Genes: (fig|591020.3.peg.1522) or (fig|591020.3.peg.1520) or (fig|591020.3.peg.1521) or (fig|591020.3.peg.4187) or (fig|591020.3.peg.1518)

76. D serine transport via proton symport, EC 2.A.3.1.-
   H+ [extracellular_0] + D-Serine [extracellular_0] ⇌ H+ [cytosol_0] + D-Serine [cytosol_0]
   Genes: fig|591020.3.peg.5017

77. spermidine transport via ABC system, EC 3.6.3.31
   H2O [cytosol_0] + ATP [cytosol_0] + Spermidine [extracellular_0] → ADP [cytosol_0] + Phosphate [cytosol_0] + H+ [cytosol_0] + Spermidine [cytosol_0]
   Genes: unknown gene and (fig|591020.3.peg.941) and (fig|591020.3.peg.939) and unknown genes and (fig|591020.3.peg.940)

78. SERt2, EC 2.A.42.-.-
   L-Serine [extracellular_0] + H+ [extracellular_0] ⇌ L-Serine [cytosol_0] + H+ [cytosol_0]
   Genes: (fig|591020.3.peg.5017) or ((fig|591020.3.peg.3335) or (fig|591020.3.peg.4181) or (fig|591020.3.peg.3723))

79. Pantothenate sodium symporter
   PAN [extracellular_0] + Na+ [extracellular_0] ⇌ PAN [cytosol_0] + Na+ [cytosol_0]
   Genes: fig|591020.3.peg.3886

80. ferrichrome transport via ABC system
   H2O [cytosol_0] + ATP [cytosol_0] + Ferrichrome [extracellular_0] → ADP [cytosol_0] + Phosphate [cytosol_0] + H+ [cytosol_0] + Ferrichrome [cytosol_0]
   Genes: unknown gene and (fig|591020.3.peg.160) and (fig|591020.3.peg.162) and (fig|591020.3.peg.161)

81. D methionine transport via ABC system, EC 7.4.2.j
   H2O [cytosol_0] + ATP [cytosol_0] + D-Methionine [extracellular_0] → ADP [cytosol_0] + Phosphate [cytosol_0] + H+ [cytosol_0] + D-Methionine [cytosol_0]
   Genes: (fig|591020.3.peg.208) and unknown gene and (fig|591020.3.peg.209)

82. Aspartate-H+ symport
   L-Aspartate [extracellular_0] + H+ [extracellular_0] ⇌ L-Aspartate [cytosol_0] + H+ [cytosol_0]
   Genes: fig|591020.3.peg.4845

83. L-asparate transport via proton symport (3 H)
   L-Aspartate [extracellular_0] + 3 H+ [extracellular_0] ⇌ L-Aspartate [cytosol_0] + 3 H+ [cytosol_0]
   Genes: (fig|591020.3.peg.5031) and (fig|591020.3.peg.4798)

84. Aspartate transport via proton symport (2 H)
   L-Aspartate [extracellular_0] + 2 H+ [extracellular_0] ⇌ L-Aspartate [cytosol_0] + 2 H+ [cytosol_0]
   Genes: fig|591020.3.peg.4161

85. L-alanine transport in via proton symport
   L-Alanine [extracellular_0] + H+ [extracellular_0] ⇌ L-Alanine [cytosol_0] + H+ [cytosol_0]
   Genes: (fig|591020.3.peg.7) or (fig|591020.3.peg.8)

86. Gly-Cys ABC transporters, EC 3.A.1.5.-
   H2O [cytosol_0] + ATP [cytosol_0] + Gly-Cys [extracellular_0] → ADP [cytosol_0] + Phosphate [cytosol_0] + H+ [cytosol_0] + Gly-Cys [cytosol_0]
   Genes: (fig|591020.3.peg.1522) or (fig|591020.3.peg.1520) or (fig|591020.3.peg.1521) or (fig|591020.3.peg.4187) or (fig|591020.3.peg.1518)

87. deoxyguanosine transport in via proton symport
   H+ [extracellular_0] + Deoxyguanosine [extracellular_0] ⇌ H+ [cytosol_0] + Deoxyguanosine [cytosol_0]
   Genes: fig|591020.3.peg.3507

88. putrescine transport via ABC system, EC 3.6.3.31
   H2O [cytosol_0] + ATP [cytosol_0] + Putrescine [extracellular_0] → ADP [cytosol_0] + Phosphate [cytosol_0] + H+ [cytosol_0] + Putrescine [cytosol_0]
   Genes: (fig|591020.3.peg.941) and unknown gene and (fig|591020.3.peg.939) and unknown genes and (fig|591020.3.peg.940)

89. D glucuronate transport via proton symport reversible, EC 2.A.1.14.-
   H+ [extracellular_0] + Glucuronate [extracellular_0] ⇌ H+ [cytosol_0] + Glucuronate [cytosol_0]
   Genes: fig|591020.3.peg.3702

90. Xanthine ion-coupled transport, EC 2.A.40.-.-
   H+ [extracellular_0] + XAN [extracellular_0] ⇌ H+ [cytosol_0] + XAN [cytosol_0]
   Genes: fig|591020.3.peg.4321

91. NADH dehydrogenase (ubiquinone-8 & 3.5 protons), EC 1.6.5.3
   NADH [cytosol_0] + 4.5 H+ [cytosol_0] + Ubiquinone-8 [cytosol_0] ⇌ NAD [cytosol_0] + 3.5 H+ [extracellular_0] + Ubiquinol-8 [cytosol_0]
   Genes: (fig|591020.3.peg.2830) and (fig|591020.3.peg.2826) and (fig|591020.3.peg.2820) and (fig|591020.3.peg.2827) and (fig|591020.3.peg.2821) and (fig|591020.3.peg.2829) and (fig|591020.3.peg.2823) and (fig|591020.3.peg.2819) and (fig|591020.3.peg.2822) and (fig|591020.3.peg.2828) and (fig|591020.3.peg.2824) and (fig|591020.3.peg.2829) and (fig|591020.3.peg.2825) and (fig|591020.3.peg.2831)

Subsystem: Transport